A KEGG organism pathway
Organism: Streptococcus pyogenes MGAS1882 (serotype M59) (Prokaryotes > Bacteria > Bacilli > Streptococcus)
Projected from a reference pathway through KEGG orthologs, so not all of it need apply to this organism.
Only part of this genome's gene assignments is listed here.

## Reactions
* 1D-myo-Inositol 3-phosphate => myo-Inositol. 1D-myo-Inositol 3-phosphate + H2O <=> myo-Inositol + Orthophosphate (R01187, EC 3.1.3.25). Catalysed by myo-inositol-1(or 4)-monophosphatase: MGAS1882_0949.
* Inositol 1-phosphate => myo-Inositol. Inositol 1-phosphate + H2O <=> myo-Inositol + Orthophosphate (R01185, EC 3.1.3.25). Catalysed by myo-inositol-1(or 4)-monophosphatase: MGAS1882_0949.
* Glycerone phosphate => D-Glyceraldehyde 3-phosphate. D-Glyceraldehyde 3-phosphate <=> Glycerone phosphate (R01015, EC 5.3.1.1). Catalysed by triosephosphate isomerase (TIM): tpiA (MGAS1882_0532).
* myo-Inositol 4-phosphate => myo-Inositol. myo-Inositol 4-phosphate + H2O <=> myo-Inositol + Orthophosphate (R01186, EC 3.1.3.25). Catalysed by myo-inositol-1(or 4)-monophosphatase: MGAS1882_0949.

This pathway is Inositol phosphate metabolism - Streptococcus pyogenes MGAS1882 (serotype M59).
KEGG pathway stx00562
Class: Metabolism > Carbohydrate metabolism
